A KEGG organism pathway
Organism: Synechocystis sp. IPPAS B-1465 (Prokaryotes > Bacteria > Cyanobacteriota > Synechocystis)
Projected from a reference pathway through KEGG orthologs, so not all of it need apply to this organism.

## Reaction sequence 1
1. Pyruvate => (S)-2-Acetolactate. (S)-2-Acetolactate + CO2 <=> 2 Pyruvate (R00226, EC 2.2.1.6). Catalysed by acetolactate synthase I/II/III large subunit: ilvB (C7I86_07255), C7I86_07295; acetolactate synthase I/III small subunit: ilvN (C7I86_12085).
2. (S)-2-Acetolactate <=> 3-Hydroxy-3-methyl-2-oxobutanoic acid (R05071, EC 1.1.1.86). Catalysed by ketol-acid reductoisomerase: C7I86_15480.
3. 3-Hydroxy-3-methyl-2-oxobutanoic acid => (R)-2,3-Dihydroxy-3-methylbutanoate. (R)-2,3-Dihydroxy-3-methylbutanoate + NADP+ <=> 3-Hydroxy-3-methyl-2-oxobutanoic acid + NADPH + H+ (R04440, EC 1.1.1.86). Catalysed by ketol-acid reductoisomerase: C7I86_15480.
Alternative to steps 2-3: (S)-2-Acetolactate => (R)-2,3-Dihydroxy-3-methylbutanoate. (R)-2,3-Dihydroxy-3-methylbutanoate + NADP+ <=> (S)-2-Acetolactate + NADPH + H+ (R04439, EC 1.1.1.86). Catalysed by ketol-acid reductoisomerase: C7I86_15480.
4. (R)-2,3-Dihydroxy-3-methylbutanoate => 3-Methyl-2-oxobutanoic acid. (R)-2,3-Dihydroxy-3-methylbutanoate <=> 3-Methyl-2-oxobutanoic acid + H2O (R04441, EC 4.2.1.9). Catalysed by dihydroxy-acid dehydratase: ilvD (C7I86_16285).
5. 3-Methyl-2-oxobutanoic acid <=> L-Valine. L-Valine + 2-Oxoglutarate <=> 3-Methyl-2-oxobutanoic acid + L-Glutamate (R01214, EC 2.6.1.42). Catalysed by branched-chain amino acid aminotransferase: C7I86_14775.
6. New starting compound: 2-Oxobutanoate => (S)-2-Aceto-2-hydroxybutanoate. Pyruvate + 2-Oxobutanoate <=> (S)-2-Aceto-2-hydroxybutanoate + CO2 (R08648, EC 2.2.1.6). Catalysed by acetolactate synthase I/II/III large subunit: ilvB, C7I86_07295; acetolactate synthase I/III small subunit: ilvN.
7. (S)-2-Aceto-2-hydroxybutanoate <=> (R)-3-Hydroxy-3-methyl-2-oxopentanoate (R05069, EC 1.1.1.86). Catalysed by ketol-acid reductoisomerase: C7I86_15480.
8. (R)-3-Hydroxy-3-methyl-2-oxopentanoate => (R)-2,3-Dihydroxy-3-methylpentanoate. (R)-2,3-Dihydroxy-3-methylpentanoate + NADP+ <=> (R)-3-Hydroxy-3-methyl-2-oxopentanoate + NADPH + H+ (R05068, EC 1.1.1.86). Catalysed by ketol-acid reductoisomerase: C7I86_15480.
9. (R)-2,3-Dihydroxy-3-methylpentanoate => (S)-3-Methyl-2-oxopentanoic acid. (R)-2,3-Dihydroxy-3-methylpentanoate <=> (S)-3-Methyl-2-oxopentanoic acid + H2O (R05070, EC 4.2.1.9). Catalysed by dihydroxy-acid dehydratase: ilvD.
10. (S)-3-Methyl-2-oxopentanoic acid <=> L-Isoleucine. L-Isoleucine + 2-Oxoglutarate <=> (S)-3-Methyl-2-oxopentanoic acid + L-Glutamate (R02199, EC 2.6.1.42). Catalysed by branched-chain amino acid aminotransferase: C7I86_14775.

## Reaction sequence 2
1. Oxaloacetate + Acetyl-CoA => Citrate. Citrate + CoA <=> Acetyl-CoA + H2O + Oxaloacetate (R00351, EC 2.3.3.1, 2.3.3.5). Catalysed by citrate synthase: C7I86_12015.
2. Citrate => Isocitrate. Citrate <=> cis-Aconitate + H2O (R01325, EC 4.2.1.3). Catalysed by aconitate hydratase 2 / 2-methylisocitrate dehydratase: acnB (C7I86_15625). Then: Isocitrate <=> cis-Aconitate + H2O (R01900, EC 4.2.1.3). Catalysed by aconitate hydratase 2 / 2-methylisocitrate dehydratase: acnB. Alternatively: Citrate <=> Isocitrate (R01324, EC 4.2.1.3). Catalysed by aconitate hydratase 2 / 2-methylisocitrate dehydratase: acnB.
3. Isocitrate => 2-Oxoglutarate. Isocitrate + NADP+ <=> Oxalosuccinate + NADPH + H+ (R01899, EC 1.1.1.42). Catalysed by isocitrate dehydrogenase: C7I86_01355. Then: Oxalosuccinate <=> 2-Oxoglutarate + CO2 (R00268, EC 1.1.1.42). Catalysed by isocitrate dehydrogenase: C7I86_01355. Alternatively: Isocitrate + NADP+ <=> 2-Oxoglutarate + CO2 + NADPH + H+ (R00267, EC 1.1.1.42). Catalysed by isocitrate dehydrogenase: C7I86_01355.

## Reaction sequence 3
1. L-Glutamate => N-Acetyl-L-glutamate. Acetyl-CoA + L-Glutamate <=> CoA + N-Acetyl-L-glutamate (R00259, EC 2.3.1.1). Catalysed by glutamate N-acetyltransferase / amino-acid N-acetyltransferase: C7I86_08475.
2. N-Acetyl-L-glutamate => N-Acetyl-L-glutamate 5-phosphate. ATP + N-Acetyl-L-glutamate <=> ADP + N-Acetyl-L-glutamate 5-phosphate (R02649, EC 2.7.2.8). Catalysed by acetylglutamate kinase: argB (C7I86_04035).
3. N-Acetyl-L-glutamate 5-phosphate => N-Acetyl-L-glutamate 5-semialdehyde. N-Acetyl-L-glutamate 5-semialdehyde + Orthophosphate + NADP+ <=> N-Acetyl-L-glutamate 5-phosphate + NADPH + H+ (R03443, EC 1.2.1.38). Catalysed by N-acetyl-gamma-glutamyl-phosphate reductase: C7I86_13580.
4. N-Acetyl-L-glutamate 5-semialdehyde => N-Acetylornithine. N-Acetylornithine + 2-Oxoglutarate <=> N-Acetyl-L-glutamate 5-semialdehyde + L-Glutamate (R02283, EC 2.6.1.11). Catalysed by acetylornithine/N-succinyldiaminopimelate aminotransferase: C7I86_03020.
5. N-Acetylornithine => L-Ornithine. N-Acetylornithine + L-Glutamate <=> L-Ornithine + N-Acetyl-L-glutamate (R02282, EC 2.3.1.35). Catalysed by glutamate N-acetyltransferase / amino-acid N-acetyltransferase: C7I86_08475.

## Reaction sequence 4
1. 3-Methyl-2-oxobutanoic acid + Acetyl-CoA => alpha-Isopropylmalate. alpha-Isopropylmalate + CoA <=> Acetyl-CoA + 3-Methyl-2-oxobutanoic acid + H2O (R01213, EC 2.3.3.13). Catalysed by 2-isopropylmalate synthase: cimA (C7I86_09305), C7I86_11050.
2. alpha-Isopropylmalate => (2R,3S)-3-Isopropylmalate. alpha-Isopropylmalate <=> 2-Isopropylmaleate + H2O (R03968, EC 4.2.1.33). Catalysed by 3-isopropylmalate/(R)-2-methylmalate dehydratase large subunit: leuC (C7I86_15890); 3-isopropylmalate/(R)-2-methylmalate dehydratase small subunit: leuD (C7I86_08975). Then: (2R,3S)-3-Isopropylmalate <=> 2-Isopropylmaleate + H2O (R04001, EC 4.2.1.33). Catalysed by 3-isopropylmalate/(R)-2-methylmalate dehydratase large subunit: leuC; 3-isopropylmalate/(R)-2-methylmalate dehydratase small subunit: leuD.
3. (2R,3S)-3-Isopropylmalate => 4-Methyl-2-oxopentanoate. (2R,3S)-3-Isopropylmalate + NAD+ <=> (2S)-2-Isopropyl-3-oxosuccinate + NADH + H+ (R04426, EC 1.1.1.85). Catalysed by 3-isopropylmalate dehydrogenase: leuB (C7I86_07520). Then: 4-Methyl-2-oxopentanoate + CO2 <=> (2S)-2-Isopropyl-3-oxosuccinate (R01652). Non-enzymatic.

## Reaction sequence 5
1. Pyruvate + Thiamin diphosphate => 2-(alpha-Hydroxyethyl)thiamine diphosphate. Pyruvate + Thiamin diphosphate <=> 2-(alpha-Hydroxyethyl)thiamine diphosphate + CO2 (R00014, EC 1.2.4.1, 2.2.1.6). Catalysed by pyruvate dehydrogenase E1 component subunit alpha: pdhA (C7I86_10545); pyruvate dehydrogenase E1 component subunit beta: C7I86_04480; acetolactate synthase I/II/III large subunit: ilvB, C7I86_07295; acetolactate synthase I/III small subunit: ilvN.
2. 2-(alpha-Hydroxyethyl)thiamine diphosphate + Enzyme N6-(lipoyl)lysine <=> [Dihydrolipoyllysine-residue acetyltransferase] S-acetyldihydrolipoyllysine + Thiamin diphosphate (R03270, EC 1.2.4.1). Catalysed by pyruvate dehydrogenase E1 component subunit alpha: pdhA; pyruvate dehydrogenase E1 component subunit beta: C7I86_04480.
3. [Dihydrolipoyllysine-residue acetyltransferase] S-acetyldihydrolipoyllysine => Acetyl-CoA + Enzyme N6-(dihydrolipoyl)lysine. Acetyl-CoA + Enzyme N6-(dihydrolipoyl)lysine <=> CoA + [Dihydrolipoyllysine-residue acetyltransferase] S-acetyldihydrolipoyllysine (R02569, EC 2.3.1.12). Catalysed by pyruvate dehydrogenase E2 component (dihydrolipoyllysine-residue acetyltransferase): C7I86_10660.
Alternative to steps 1-3: Pyruvate => Acetyl-CoA. Pyruvate + CoA + NAD+ <=> Acetyl-CoA + CO2 + NADH + H+ (R00209, EC 1.2.1.104). Catalysed by pyruvate dehydrogenase E1 component subunit alpha: pdhA; pyruvate dehydrogenase E1 component subunit beta: C7I86_04480; dihydrolipoyl dehydrogenase: lpdA (C7I86_00925); pyruvate dehydrogenase E2 component (dihydrolipoyllysine-residue acetyltransferase): C7I86_10660. Alternatively: 2 Reduced ferredoxin + Acetyl-CoA + CO2 + 2 H+ <=> 2 Oxidized ferredoxin + Pyruvate + CoA (R01196, EC 1.2.7.1). Catalysed by pyruvate-ferredoxin/flavodoxin oxidoreductase: nifJ (C7I86_14685). Alternatively: Pyruvate + CoA + Oxidized flavodoxin <=> Acetyl-CoA + CO2 + Reduced flavodoxin (R10866, EC 1.2.8.1). Catalysed by pyruvate-ferredoxin/flavodoxin oxidoreductase: nifJ.
4. Enzyme N6-(dihydrolipoyl)lysine => Enzyme N6-(lipoyl)lysine. Enzyme N6-(dihydrolipoyl)lysine + NAD+ <=> Enzyme N6-(lipoyl)lysine + NADH + H+ (R07618, EC 1.8.1.4). Catalysed by dihydrolipoyl dehydrogenase: lpdA.

## Reaction sequence 6 (genes listed for only part of it)
1. Pyruvate => (R)-2-Methylmalate. Reaction R07399. No gene is listed for this step.
2. (R)-2-Methylmalate => 2-Methylmaleate. (R)-2-Methylmalate <=> 2-Methylmaleate + H2O (R03896, EC 4.2.1.35). Catalysed by 3-isopropylmalate/(R)-2-methylmalate dehydratase large subunit: leuC; 3-isopropylmalate/(R)-2-methylmalate dehydratase small subunit: leuD.
3. 2-Methylmaleate => D-erythro-3-Methylmalate. 2-Methylmaleate + H2O <=> D-erythro-3-Methylmalate (R03898, EC 4.2.1.35). Catalysed by 3-isopropylmalate/(R)-2-methylmalate dehydratase large subunit: leuC; 3-isopropylmalate/(R)-2-methylmalate dehydratase small subunit: leuD.
4. D-erythro-3-Methylmalate => 2-Oxobutanoate. 2-Oxobutanoate + CO2 + NADH + H+ <=> D-erythro-3-Methylmalate + NAD+ (R00994, EC 1.1.1.85). Catalysed by 3-isopropylmalate dehydrogenase: leuB.

## Further reactions
L-Aspartate => 4-Phospho-L-aspartate. ATP + L-Aspartate <=> ADP + 4-Phospho-L-aspartate (R00480, EC 2.7.2.4). Catalysed by aspartate kinase: C7I86_15555.
4-Phospho-L-aspartate => L-Aspartate 4-semialdehyde. L-Aspartate 4-semialdehyde + Orthophosphate + NADP+ <=> 4-Phospho-L-aspartate + NADPH + H+ (R02291, EC 1.2.1.11). Catalysed by aspartate-semialdehyde dehydrogenase: C7I86_15180.
Links 2-Oxoglutarate + L-Phenylalanine and L-Glutamate + Phenylpyruvate. L-Phenylalanine + 2-Oxoglutarate <=> Phenylpyruvate + L-Glutamate (R00694, EC 2.6.1.1). Catalysed by aspartate aminotransferase: C7I86_12010.
Links 2-Oxoglutarate + L-Tyrosine and L-Glutamate + 3-(4-Hydroxyphenyl)pyruvate. L-Tyrosine + 2-Oxoglutarate <=> 3-(4-Hydroxyphenyl)pyruvate + L-Glutamate (R00734, EC 2.6.1.1). Catalysed by aspartate aminotransferase: C7I86_12010.
2-Oxoglutarate => Succinyl-CoA. 2-Oxoglutarate + CoA + NAD+ <=> Succinyl-CoA + CO2 + NADH + H+ (R08549, EC 1.2.1.105). Catalysed by dihydrolipoyl dehydrogenase: lpdA.
2-Oxoadipate => Glutaryl-CoA. 2-Oxoadipate + CoA + NAD+ <=> Glutaryl-CoA + CO2 + NADH + H+ (R01933, EC 1.2.1.-). Catalysed by dihydrolipoyl dehydrogenase: lpdA.
3-Methyl-2-oxobutanoic acid => 2-Methylpropanoyl-CoA. 3-Methyl-2-oxobutanoic acid + CoA + NAD+ <=> 2-Methylpropanoyl-CoA + CO2 + NADH + H+ (R01210, EC 1.2.1.25). Catalysed by dihydrolipoyl dehydrogenase: lpdA.
2-Oxobutanoate <=> (S)-2-Aminobutanoate. (S)-2-Aminobutanoate + 2-Oxoglutarate <=> 2-Oxobutanoate + L-Glutamate (R10991, EC 2.6.1.42). Catalysed by branched-chain amino acid aminotransferase: C7I86_14775.
(S)-3-Methyl-2-oxopentanoic acid => (S)-2-Methylbutanoyl-CoA. (S)-3-Methyl-2-oxopentanoic acid + CoA + NAD+ <=> (S)-2-Methylbutanoyl-CoA + CO2 + NADH + H+ (R03171, EC 1.2.1.25). Catalysed by dihydrolipoyl dehydrogenase: lpdA.
Oxaloacetate <=> L-Aspartate. L-Aspartate + 2-Oxoglutarate <=> Oxaloacetate + L-Glutamate (R00355, EC 2.6.1.1). Catalysed by aspartate aminotransferase: C7I86_12010.
alpha-Isopropylmalate => (2R,3S)-3-Isopropylmalate. (2R,3S)-3-Isopropylmalate <=> alpha-Isopropylmalate (R10170, EC 4.2.1.33). Catalysed by 3-isopropylmalate/(R)-2-methylmalate dehydratase large subunit: leuC; 3-isopropylmalate/(R)-2-methylmalate dehydratase small subunit: leuD.
(2R,3S)-3-Isopropylmalate => 4-Methyl-2-oxopentanoate. (2R,3S)-3-Isopropylmalate + NAD+ <=> 4-Methyl-2-oxopentanoate + CO2 + NADH + H+ (R10052, EC 1.1.1.85). Catalysed by 3-isopropylmalate dehydrogenase: leuB.
4-Methyl-2-oxopentanoate <=> L-Leucine. L-Leucine + 2-Oxoglutarate <=> 4-Methyl-2-oxopentanoate + L-Glutamate (R01090, EC 2.6.1.42). Catalysed by branched-chain amino acid aminotransferase: C7I86_14775.
4-Methyl-2-oxopentanoate => 3-Methylbutanoyl-CoA. 4-Methyl-2-oxopentanoate + CoA + NAD+ <=> 3-Methylbutanoyl-CoA + CO2 + NADH + H+ (R01651, EC 1.2.1.25). Catalysed by dihydrolipoyl dehydrogenase: lpdA.
2-(2'-Methylthio)ethylmalic acid <=> 3-(2'-Methylthio)ethylmalic acid (R08620, EC 4.2.1.170). Catalysed by 3-isopropylmalate/(R)-2-methylmalate dehydratase large subunit: leuC.
Links 2-Oxo-5-methylthiopentanoic acid and Homomethionine. 2-Oxo-5-methylthiopentanoic acid + L-Amino acid <=> Homomethionine + 2-Oxo acid (R08622, EC 2.6.1.-). Catalysed by branched-chain amino acid aminotransferase: C7I86_14775.
2-(3'-Methylthio)propylmalic acid <=> 3-(3'-Methylthio)propylmalic acid (R08624, EC 4.2.1.170). Catalysed by 3-isopropylmalate/(R)-2-methylmalate dehydratase large subunit: leuC.
Links 2-Oxo-6-methylthiohexanoic acid and Dihomomethionine. 2-Oxo-6-methylthiohexanoic acid + L-Amino acid <=> Dihomomethionine + 2-Oxo acid (R08626, EC 2.6.1.-). Catalysed by branched-chain amino acid aminotransferase: C7I86_14775.
2-(4'-Methylthio)butylmalic acid <=> 3-(4'-Methylthio)butylmalic acid (R08628, EC 4.2.1.170). Catalysed by 3-isopropylmalate/(R)-2-methylmalate dehydratase large subunit: leuC.
2-(5'-Methylthio)pentylmalic acid <=> 3-(5'-Methylthio)pentylmalic acid (R08634, EC 4.2.1.170). Catalysed by 3-isopropylmalate/(R)-2-methylmalate dehydratase large subunit: leuC.
2-(6'-Methylthio)hexylmalic acid <=> 3-(6'-Methylthio)hexylmalic acid (R08641, EC 4.2.1.170). Catalysed by 3-isopropylmalate/(R)-2-methylmalate dehydratase large subunit: leuC.
2-(7'-Methylthio)heptylmalic acid <=> 3-(7'-Methylthio)heptylmalic acid (R08645, EC 4.2.1.170). Catalysed by 3-isopropylmalate/(R)-2-methylmalate dehydratase large subunit: leuC.

The pathway described above: 2-Oxocarboxylic acid metabolism - Synechocystis sp. IPPAS B-1465
KEGG pathway syo01210
Class: Pathway map

2-Oxocarboxylic acids, also called 2-oxo acids and alpha-keto acids, are the most elementary set of metabolites that includes pyruvate (2-oxopropanoate), 2-oxobutanoate, oxaloacetate (2-oxosuccinate) and 2-oxoglutarate. This diagram illustrates the architecture of chain extension and modification reaction modules for 2-oxocarboxylic acids. The chain extension module RM001 is a tricarboxylic pathway where acetyl-CoA derived carbon is used to extend the chain length by one. The chain modification modules RM002 (including RM032) and RM033, together with a reductive amination step (RC00006 or RC00036), generate basic and branched-chain amino acids, respectively. The modification module RM030 is used in the biosynthesis of glucosinolates, a class of plant secondary metabolites, for conversion to oxime followed by addition of thio-glucose moiety. Furthermore, the chain extension from 2-oxoadipate to 2-oxosuberate is followed by coenzyme B biosynthesis in methonogenic archaea.

## Modules complete in this genome
Valine/isoleucine biosynthesis, pyruvate => valine / 2-oxobutanoate => isoleucine (M00019)
Ornithine biosynthesis, glutamate => ornithine (M00028)
Citrate cycle, first carbon oxidation, oxaloacetate => 2-oxoglutarate (M00010)
Leucine biosynthesis, 2-oxoisovalerate => 2-oxoisocaproate (M00432)
Pyruvate oxidation, pyruvate => acetyl-CoA (M00307)
